One subsystem of Pantoea_sp_3_5_1 (RamanLab/Metabolic-Modelling-of-the-ISS-Microbiome), a genome-scale metabolic model of Pantoea sp. 3.5.1: 5 reactions and 3 genes.
The model file names no subsystems; reactions are grouped by the subsystem or pathway that their identifiers have in BiGG, VMH, KEGG or MetaCyc, so a group may be only a fragment of its pathway.

reaction | equation | compartment | EC | gene rule | PMID
Isopentenyl-diphosphate delta3-delta2-isomerase | Isopentenyldiphosphate ⇌ DMAPP | cytosol | 5.3.3.2 | EP46_08355 | -
Dimethylallyl-diphosphate:isopentenyl-diphosphate | Isopentenyldiphosphate + DMAPP ⇌ PPi + H+ + Geranyldiphosphate | cytosol | 2.5.1.1 | EP46_09955 | -
Geranyl-diphosphate:isopentenyl-diphosphate geranyltrans-transferase | Isopentenyldiphosphate + Geranyldiphosphate ⇌ PPi + H+ + Farnesyldiphosphate | cytosol | 2.5.1.10 | EP46_09955 | -
Undecaprenyl diphosphate synthase | 8 Isopentenyldiphosphate + Farnesyldiphosphate → 8 H+ + 8 PPi + Bactoprenyl diphosphate | cytosol | 2.5.1.31 | - | -
ATP:4-(Cytidine 5'-diphospho)-2-C-methyl-D-erythritol 2-phosphotransferase | ATP + 4--cytidine5-diphospho-2-C-methyl-D-erythritol ⇌ ADP + H+ + 2-phospho-4--cytidine5-diphospho-2-C-methyl-D-erythritol | cytosol | 2.7.1.148 | EP46_06610 | -

Subsystem: Terpenoid backbone biosynthesis